One subsystem of AGORA2 Mycobacterium abscessus M156, a genome-scale metabolic model of Mycobacterium abscessus M156, version 2.01: 135 reactions and 94 genes.
Reactions are grouped by the subsystem they have in other AGORA2 strains.

1. 1,2 diacylglycerol transport (extracellular to cytoplasm, n-C18:0)
   1,2-Diacyl-sn-glycerol (dioctadecanoyl, n-C18:0) [extracellular] → 1,2-Diacyl-sn-glycerol (dioctadecanoyl, n-C18:0) [cytoplasm]

2. 4-Hydroxybenzoate transport via proton symport
   4-hydroxybenzoate [extracellular] + proton [extracellular] ⇌ 4-hydroxybenzoate [cytoplasm] + proton [cytoplasm]

3. 5-aminosalicylic acid permease
   5-Aminosalicylic Acid (Mesalamine) [extracellular] ⇌ 5-Aminosalicylic Acid (Mesalamine) [cytoplasm]

4. Transport of 4-Aminobutyrate  via Proton Symport, Reversible
   4-Aminobutanoate [extracellular] + proton [extracellular] ⇌ 4-Aminobutanoate [cytoplasm] + proton [cytoplasm]
   Genes: Y1S_RS0106735

5. N-Acetyl-5-Aminosalicylic Acid permease
   N-Acetyl-5-Aminosalicylic Acid [cytoplasm] ⇌ N-Acetyl-5-Aminosalicylic Acid [extracellular]

6. N-Acetylisoniazid permease
   N-Acetylisoniazid [cytoplasm] ⇌ N-Acetylisoniazid [extracellular]

7. acetate transporter
   Acetate [extracellular] ⇌ Acetate [cytoplasm]

8. Adenosine Transport Cnt3
   Adenosine [extracellular] + proton [extracellular] ⇌ Adenosine [cytoplasm] + proton [cytoplasm]
   Genes: Y1S_RS0112845

9. Adenosylcobalamin transport via ABC system
   Adenosylcobalamin [extracellular] + ATP [cytoplasm] + Water [cytoplasm] → Adenosylcobalamin [cytoplasm] + ADP [cytoplasm] + proton [cytoplasm] + hydrogenphosphate [cytoplasm]
   Genes: 1185414.3.1749_54.peg

10. L-alanyl-L-aspartate transport via ABC system
   L-alanyl-L-aspartate [extracellular] + ATP [cytoplasm] + Water [cytoplasm] → ADP [cytoplasm] + L-alanyl-L-aspartate [cytoplasm] + proton [cytoplasm] + hydrogenphosphate [cytoplasm]
   Genes: Y1S_RS0120710 or Y1S_RS0123610 or Y1S_RS0105270 or Y1S_RS0100825 or Y1S_RS0121675

11. L-alanyl-L-glutamine transport via ABC system
   L-alanyl-L-glutamine [extracellular] + ATP [cytoplasm] + Water [cytoplasm] → ADP [cytoplasm] + L-alanyl-L-glutamine [cytoplasm] + proton [cytoplasm] + hydrogenphosphate [cytoplasm]
   Genes: Y1S_RS0120710 or Y1S_RS0123610 or Y1S_RS0105270 or Y1S_RS0121675 or Y1S_RS0100825

12. L-alanyl-L-glutamate transport via ABC system
   L-alanyl-L-glutamate [extracellular] + ATP [cytoplasm] + Water [cytoplasm] → ADP [cytoplasm] + L-alanyl-L-glutamate [cytoplasm] + proton [cytoplasm] + hydrogenphosphate [cytoplasm]
   Genes: Y1S_RS0120710 or Y1S_RS0123610 or Y1S_RS0105270 or Y1S_RS0100825 or Y1S_RS0121675

13. L-alanylglycine transport via ABC system
   L-alanylglycine [extracellular] + ATP [cytoplasm] + Water [cytoplasm] → ADP [cytoplasm] + L-alanylglycine [cytoplasm] + proton [cytoplasm] + hydrogenphosphate [cytoplasm]
   Genes: Y1S_RS0120710 or Y1S_RS0123610 or Y1S_RS0105270 or Y1S_RS0121675 or Y1S_RS0100825

14. L-alanyl-L-histidine transport via ABC system
   L-alanyl-L-histidine [extracellular] + ATP [cytoplasm] + Water [cytoplasm] → ADP [cytoplasm] + L-alanyl-L-histidine [cytoplasm] + proton [cytoplasm] + hydrogenphosphate [cytoplasm]
   Genes: Y1S_RS0120710 or Y1S_RS0123610 or Y1S_RS0105270 or Y1S_RS0121675 or Y1S_RS0100825

15. L-alanyl-L-leucine transport via ABC system
   L-alanyl-L-leucine [extracellular] + ATP [cytoplasm] + Water [cytoplasm] → ADP [cytoplasm] + L-alanyl-L-leucine [cytoplasm] + proton [cytoplasm] + hydrogenphosphate [cytoplasm]
   Genes: Y1S_RS0120710 or Y1S_RS0123610 or Y1S_RS0105270 or Y1S_RS0121675 or Y1S_RS0100825

16. Transport of Alanine via Pat4
   L-alanine [extracellular] ⇌ L-alanine [cytoplasm]
   Genes: 1185414.3.1119.peg or 1185414.3.2142.peg

17. L-alanyl-L-threonine transport via ABC system
   L-alanyl-L-threonine [extracellular] + ATP [cytoplasm] + Water [cytoplasm] → ADP [cytoplasm] + L-alanyl-L-threonine [cytoplasm] + proton [cytoplasm] + hydrogenphosphate [cytoplasm]
   Genes: Y1S_RS0120710 or Y1S_RS0123610 or Y1S_RS0100825 or Y1S_RS0121675 or Y1S_RS0105270

18. Allatoin transport in via proton symport
   Allantoin [extracellular] + proton [extracellular] ⇌ Allantoin [cytoplasm] + proton [cytoplasm]
   Genes: Y1S_RS0109195 or Y1S_RS0122050

19. L-arabinose transport via ABC system, EC 3.6.3.17
   L-arabinose [extracellular] + ATP [cytoplasm] + Water [cytoplasm] → ADP [cytoplasm] + L-arabinose [cytoplasm] + proton [cytoplasm] + hydrogenphosphate [cytoplasm]
   Genes: Y1S_RS0106840 and unknown genes

20. butanesulfonate transport via ABC system
   ATP [cytoplasm] + butanesulfonate [extracellular] + Water [cytoplasm] → ADP [cytoplasm] + butanesulfonate [cytoplasm] + proton [cytoplasm] + hydrogenphosphate [cytoplasm]
   Genes: (Y1S_RS0123120 or Y1S_RS0114360) and Y1S_RS0114355 and Y1S_RS0114365

21. Benzamide transport via proton symport
   Benzamide [extracellular] + proton [extracellular] ⇌ Benzamide [cytoplasm] + proton [cytoplasm]

22. beta-glucuronidase reaction product export Benzoate
   benzoate [cytoplasm] → benzoate [extracellular]

23. Calcium transport via proton antiport, irreversible
   calcium(2+) [extracellular] + proton [cytoplasm] → calcium(2+) [cytoplasm] + proton [extracellular]

24. Cob(1)alamin transport via ABC system, EC 3.6.3.33
   ATP [cytoplasm] + Cob(I)alamin [extracellular] + Water [cytoplasm] → ADP [cytoplasm] + Cob(I)alamin [cytoplasm] + proton [cytoplasm] + hydrogenphosphate [cytoplasm]
   Genes: unknown gene and Y1S_RS0108700 and unknown genes

25. Cob(II)alamin transport via ABC system
   ATP [cytoplasm] + Cob(II)alamin [extracellular] + Water [cytoplasm] → ADP [cytoplasm] + Cob(II)alamin [cytoplasm] + proton [cytoplasm] + hydrogenphosphate [cytoplasm]
   Genes: Y1S_RS0108700 and unknown genes

26. cadmium transport out via ABC system, EC 3.6.3.3, 3.6.3.46
   ATP [cytoplasm] + Cadmium [cytoplasm] + Water [cytoplasm] → ADP [cytoplasm] + Cadmium [extracellular] + proton [cytoplasm] + hydrogenphosphate [cytoplasm]
   Genes: Y1S_RS0110380 or Y1S_RS0104945

27. cadmium transport out via antiport, reversible
   Cadmium [cytoplasm] + proton [extracellular] + potassium [extracellular] ⇌ Cadmium [extracellular] + proton [cytoplasm] + potassium [cytoplasm]
   Genes: Y1S_RS0115095 or Y1S_RS0110245

28. potassium transport via uniport reversible (facilitated diffusion)
   potassium [extracellular] ⇌ potassium [cytoplasm]

29. potassium proton antiporter irreversible
   proton [extracellular] + potassium [cytoplasm] → proton [cytoplasm] + potassium [extracellular]
   Genes: Y1S_RS0119035 or Y1S_RS0106140 or Y1S_RS0119040

30. H+/K+ Gastric/Non-Gastric P-ATPase And ABC ATPase, EC 3.6.3.10, 3.6.3.12
   ATP [cytoplasm] + Water [cytoplasm] + potassium [extracellular] → ADP [cytoplasm] + proton [extracellular] + potassium [cytoplasm] + hydrogenphosphate [cytoplasm]
   Genes: Y1S_RS0116140 or Y1S_RS0116135 or Y1S_RS0116145

31. Zinc transport out via antiport
   proton [extracellular] + potassium [extracellular] + Zinc [cytoplasm] ⇌ proton [cytoplasm] + potassium [cytoplasm] + Zinc [extracellular]
   Genes: Y1S_RS0115095 or Y1S_RS0110245

32. zinc transport via ABC system, EC 3.6.3.5
   ATP [cytoplasm] + Water [cytoplasm] + Zinc [extracellular] → ADP [cytoplasm] + proton [cytoplasm] + hydrogenphosphate [cytoplasm] + Zinc [cytoplasm]
   Genes: Y1S_RS0119465 and Y1S_RS0119475 and Y1S_RS0119470

33. L-cysteinylglycine transport via ABC system
   ATP [cytoplasm] + L-cysteinylglycine [extracellular] + Water [cytoplasm] → ADP [cytoplasm] + L-cysteinylglycine [cytoplasm] + proton [cytoplasm] + hydrogenphosphate [cytoplasm]
   Genes: Y1S_RS0120710 or Y1S_RS0123610 or Y1S_RS0105270 or Y1S_RS0121675 or Y1S_RS0100825

34. CO2 Transporter via Diffusion
   Carbon dioxide [extracellular] ⇌ Carbon dioxide [cytoplasm]

35. cobalt transport in/out via permease (no H+)
   Co2+ [cytoplasm] ⇌ Co2+ [extracellular]
   Genes: Y1S_RS0108595

36. cytosine transport in via proton symport
   cytosine [extracellular] + proton [extracellular] → cytosine [cytoplasm] + proton [cytoplasm]
   Genes: Y1S_RS0109195 or Y1S_RS0122050

37. Cytidine Transport in via Proton Symport, Reversible
   Cytidine [extracellular] + proton [extracellular] ⇌ Cytidine [cytoplasm] + proton [cytoplasm]
   Genes: Y1S_RS0112845

38. deoxyadenosine transport in via proton symport reversible
   2-deoxyadenosine [extracellular] + proton [extracellular] ⇌ 2-deoxyadenosine [cytoplasm] + proton [cytoplasm]
   Genes: unknown gene and Y1S_RS0112845

39. D-Alanine Transport via Proton Symport
   D-alanine [extracellular] + proton [extracellular] ⇌ D-alanine [cytoplasm] + proton [cytoplasm]
   Genes: Y1S_RS0105545 or (unknown gene and Y1S_RS0105545)

40. deoxycytidine transport in via proton symport reversible
   Deoxycytidine [extracellular] + proton [extracellular] ⇌ Deoxycytidine [cytoplasm] + proton [cytoplasm]
   Genes: Y1S_RS0112845

41. Gemcitabine (2,2-difluorodeoxycytidine) Purine nucleoside ABC transporter
   ATP [cytoplasm] + Gemcitabine [extracellular] + Water [cytoplasm] → ADP [cytoplasm] + Gemcitabine [cytoplasm] + proton [cytoplasm] + hydrogenphosphate [cytoplasm]

42. 2,2-Difluorodeoxyuridine export
   2,2-Difluorodeoxyuridine [cytoplasm] → 2,2-Difluorodeoxyuridine [extracellular]

43. deoxyguanosine transport in via proton symport
   Deoxyguanosine [extracellular] + proton [extracellular] → Deoxyguanosine [cytoplasm] + proton [cytoplasm]
   Genes: Y1S_RS0112845

44. deoxyinosine transport in via proton symport
   Deoxyinosine [extracellular] + proton [extracellular] → Deoxyinosine [cytoplasm] + proton [cytoplasm]
   Genes: Y1S_RS0112845

45. d_Serine transport via proton symport
   proton [extracellular] + D-serine [extracellular] ⇌ proton [cytoplasm] + D-serine [cytoplasm]
   Genes: Y1S_RS0105545

46. deoxyuridine transport in via proton symport
   Deoxyuridine [extracellular] + proton [extracellular] → Deoxyuridine [cytoplasm] + proton [cytoplasm]
   Genes: Y1S_RS0112845

47. Ethanolamine transport in via proton symport
   Ethanolamine [extracellular] + proton [extracellular] → Ethanolamine [cytoplasm] + proton [cytoplasm]
   Genes: Y1S_RS0111545 or Y1S_RS0109310

48. ethanesulfonate transport via ABC system
   ATP [cytoplasm] + ethanesulfonate [extracellular] + Water [cytoplasm] → ADP [cytoplasm] + ethanesulfonate [cytoplasm] + proton [cytoplasm] + hydrogenphosphate [cytoplasm]
   Genes: Y1S_RS0114365 and (Y1S_RS0114360 or Y1S_RS0123120) and Y1S_RS0114355

49. iron (II) transport via ABC system
   ATP [cytoplasm] + Fe2+ [extracellular] + Water [cytoplasm] → ADP [cytoplasm] + Fe2+ [cytoplasm] + proton [cytoplasm] + hydrogenphosphate [cytoplasm]

50. iron (III) transport via ABC system, EC 3.6.3.30
   ATP [cytoplasm] + Fe3+ [extracellular] + Water [cytoplasm] → ADP [cytoplasm] + Fe3+ [cytoplasm] + proton [cytoplasm] + hydrogenphosphate [cytoplasm]

51. iron III transport
   Fe3+ [extracellular] → Fe3+ [cytoplasm]
   Genes: (Y1S_RS0103015 or Y1S_RS0103020) and Y1S_RS0103010

52. iron (III) dicitrate transport via ABC system
   ATP [cytoplasm] + 2 Citrate [extracellular] + Fe3+ [extracellular] + Water [cytoplasm] → ADP [cytoplasm] + 2 Citrate [cytoplasm] + Fe3+ [cytoplasm] + proton [cytoplasm] + hydrogenphosphate [cytoplasm]
   Genes: Y1S_RS0121835

53. Folate Transport via Proton Symport
   Folate [extracellular] + proton [extracellular] ⇌ Folate [cytoplasm] + proton [cytoplasm]

54. D-glucose transport via ABC system, EC 3.6.3.17
   ATP [cytoplasm] + D-glucose [extracellular] + Water [cytoplasm] → ADP [cytoplasm] + D-glucose [cytoplasm] + proton [cytoplasm] + hydrogenphosphate [cytoplasm]
   Genes: Y1S_RS0106840 and unknown genes

55. D-glucose transport in via proton symport
   D-glucose [extracellular] + proton [extracellular] → D-glucose [cytoplasm] + proton [cytoplasm]
   Genes: Y1S_RS0110185 or Y1S_RS0123475

56. Glycyl-L-asparagine transport via ABC system
   ATP [cytoplasm] + Glycyl-L-asparagine [extracellular] + Water [cytoplasm] → ADP [cytoplasm] + Glycyl-L-asparagine [cytoplasm] + proton [cytoplasm] + hydrogenphosphate [cytoplasm]
   Genes: Y1S_RS0120710 or Y1S_RS0123610 or Y1S_RS0105270 or Y1S_RS0100825 or Y1S_RS0121675

57. Glycyl-L-aspartate transport via ABC system
   ATP [cytoplasm] + Glycyl-L-aspartate [extracellular] + Water [cytoplasm] → ADP [cytoplasm] + Glycyl-L-aspartate [cytoplasm] + proton [cytoplasm] + hydrogenphosphate [cytoplasm]
   Genes: Y1S_RS0120710 or Y1S_RS0123610 or Y1S_RS0105270 or Y1S_RS0121675 or Y1S_RS0100825

58. Glycine betaine transport via ABC system
   ATP [cytoplasm] + glycine betaine [extracellular] + Water [cytoplasm] → ADP [cytoplasm] + glycine betaine [cytoplasm] + proton [cytoplasm] + hydrogenphosphate [cytoplasm]
   Genes: Y1S_RS0114805 or Y1S_RS0102680 or Y1S_RS0114810 or Y1S_RS0114815 or Y1S_RS0114795

59. Gly-Cys ABC transporter
   ATP [cytoplasm] + Gly-Cys [extracellular] + Water [cytoplasm] → ADP [cytoplasm] + Gly-Cys [cytoplasm] + proton [cytoplasm] + hydrogenphosphate [cytoplasm]
   Genes: Y1S_RS0120710 or Y1S_RS0123610 or Y1S_RS0105270 or Y1S_RS0100825 or Y1S_RS0121675

60. Glycerol Transport via Channel
   Glycerol [cytoplasm] ⇌ Glycerol [extracellular]
   Genes: Y1S_RS0101055

61. Glycyl-L-glutamine transport via ABC system
   ATP [cytoplasm] + Glycyl-L-glutamine [extracellular] + Water [cytoplasm] → ADP [cytoplasm] + Glycyl-L-glutamine [cytoplasm] + proton [cytoplasm] + hydrogenphosphate [cytoplasm]
   Genes: Y1S_RS0120710 or Y1S_RS0123610 or Y1S_RS0121675 or Y1S_RS0100825 or Y1S_RS0105270

62. Glycyl-L-glutamate transport via ABC system
   ATP [cytoplasm] + Glycyl-L-glutamate [extracellular] + Water [cytoplasm] → ADP [cytoplasm] + Glycyl-L-glutamate [cytoplasm] + proton [cytoplasm] + hydrogenphosphate [cytoplasm]
   Genes: Y1S_RS0120710 or Y1S_RS0123610 or Y1S_RS0105270 or Y1S_RS0100825 or Y1S_RS0121675

63. Transport of Glycylleucine by the Apical Pept1 Amino Acid Transporters
   Glycylleucine [extracellular] + proton [extracellular] → Glycylleucine [cytoplasm] + proton [cytoplasm]
   Genes: Y1S_RS0120710 or Y1S_RS0123610 or Y1S_RS0100825 or Y1S_RS0121675 or Y1S_RS0105270

64. Glycyl-L-methionine transport via ABC system
   ATP [cytoplasm] + Glycyl-L-methionine [extracellular] + Water [cytoplasm] → ADP [cytoplasm] + Glycyl-L-methionine [cytoplasm] + proton [cytoplasm] + hydrogenphosphate [cytoplasm]
   Genes: Y1S_RS0120710 or Y1S_RS0123610 or Y1S_RS0105270 or Y1S_RS0100825 or Y1S_RS0121675

65. Glycyl-L-phenylalanine transport via ABC system
   ATP [cytoplasm] + Glycylphenylalanine [extracellular] + Water [cytoplasm] → ADP [cytoplasm] + Glycylphenylalanine [cytoplasm] + proton [cytoplasm] + hydrogenphosphate [cytoplasm]
   Genes: Y1S_RS0120710 or Y1S_RS0123610 or Y1S_RS0105270 or Y1S_RS0121675 or Y1S_RS0100825

66. Glycyl-L-proline transport via ABC system
   ATP [cytoplasm] + Glycylproline [extracellular] + Water [cytoplasm] → ADP [cytoplasm] + Glycylproline [cytoplasm] + proton [cytoplasm] + hydrogenphosphate [cytoplasm]
   Genes: Y1S_RS0120710 or Y1S_RS0123610 or Y1S_RS0105270 or Y1S_RS0121675 or Y1S_RS0100825

67. Glycyl-L-tyrosine transport via ABC system
   ATP [cytoplasm] + Glycyl-L-tyrosine [extracellular] + Water [cytoplasm] → ADP [cytoplasm] + Glycyl-L-tyrosine [cytoplasm] + proton [cytoplasm] + hydrogenphosphate [cytoplasm]
   Genes: Y1S_RS0120710 or Y1S_RS0123610 or Y1S_RS0105270 or Y1S_RS0100825 or Y1S_RS0121675

68. Glycine Reversible Transport via Proton Symport
   Glycine [extracellular] + proton [extracellular] ⇌ Glycine [cytoplasm] + proton [cytoplasm]
   Genes: 1185414.3.1119_7.peg or 1185414.3.2142_7.peg

69. Guanosine Transport in via Proton Symport Reversible
   Guanosine [extracellular] + proton [extracellular] ⇌ Guanosine [cytoplasm] + proton [cytoplasm]
   Genes: Y1S_RS0112845

70. H2O Transport via Diffusion
   Water [extracellular] ⇌ Water [cytoplasm]

71. Heme transport via ABC system, EC 3.6.3.41
   ATP [cytoplasm] + Water [cytoplasm] + Protoheme [extracellular] → ADP [cytoplasm] + proton [cytoplasm] + Protoheme [cytoplasm] + hydrogenphosphate [cytoplasm]

72. hexanesulfonate transport via ABC system
   ATP [cytoplasm] + Water [cytoplasm] + hexanesulfonate [extracellular] → ADP [cytoplasm] + proton [cytoplasm] + hexanesulfonate [cytoplasm] + hydrogenphosphate [cytoplasm]
   Genes: Y1S_RS0114365 and (Y1S_RS0114360 or Y1S_RS0123120) and Y1S_RS0114355

73. Mercury (Hg+2) ABC transporter
   ATP [cytoplasm] + Water [cytoplasm] + Hg2+ [cytoplasm] → ADP [cytoplasm] + proton [cytoplasm] + Hg2+ [extracellular] + hydrogenphosphate [cytoplasm]
   Genes: Y1S_RS0104945 or Y1S_RS0110380

74. Hypoxanthine transport irreversible
   Hypoxanthine [extracellular] → Hypoxanthine [cytoplasm]
   Genes: Y1S_RS0122830

75. L-isoleucine transport via ABC system
   ATP [cytoplasm] + Water [cytoplasm] + L-isoleucine [extracellular] → ADP [cytoplasm] + proton [cytoplasm] + L-isoleucine [cytoplasm] + hydrogenphosphate [cytoplasm]
   Genes: 1185414.3.2034_22.peg or 1185414.3.2035_23.peg or 1185414.3.2036_26.peg or 1185414.3.2037_25.peg or 1185414.3.2038_24.peg

76. Inosine Transport in via Proton Symport, Reversible
   proton [extracellular] + Inosine [extracellular] ⇌ proton [cytoplasm] + Inosine [cytoplasm]
   Genes: Y1S_RS0112845

77. isethionate transport via ABC system
   ATP [cytoplasm] + Water [cytoplasm] + Isethionic acid [extracellular] → ADP [cytoplasm] + proton [cytoplasm] + Isethionic acid [cytoplasm] + hydrogenphosphate [cytoplasm]
   Genes: Y1S_RS0114355 and (Y1S_RS0123120 or Y1S_RS0114360) and Y1S_RS0114365

78. Isoniazid permease
   Isoniazid [extracellular] ⇌ Isoniazid [cytoplasm]

79. L-cysteate transport via ABC system
   L-cysteate(1-) [extracellular] + ATP [cytoplasm] + Water [cytoplasm] → L-cysteate(1-) [cytoplasm] + ADP [cytoplasm] + proton [cytoplasm] + hydrogenphosphate [cytoplasm]
   Genes: Y1S_RS0114355 and (Y1S_RS0114360 or Y1S_RS0123120) and Y1S_RS0114365

80. L-leucine transport via ABC system
   ATP [cytoplasm] + Water [cytoplasm] + L-leucine [extracellular] → ADP [cytoplasm] + proton [cytoplasm] + L-leucine [cytoplasm] + hydrogenphosphate [cytoplasm]
   Genes: 1185414.3.2034_22.peg or 1185414.3.2035_23.peg or 1185414.3.2036_26.peg or 1185414.3.2037_25.peg or 1185414.3.2038_24.peg

81. L-lysine transport out via proton antiport reversible
   proton [extracellular] + L-lysine [cytoplasm] ⇌ proton [cytoplasm] + L-lysine [extracellular]
   Genes: Y1S_RS0100175

82. maltohexaose transport via ABC system
   ATP [cytoplasm] + Water [cytoplasm] + Maltohexaose [extracellular] → ADP [cytoplasm] + proton [cytoplasm] + Maltohexaose [cytoplasm] + hydrogenphosphate [cytoplasm]
   Genes: Y1S_RS0108615 or Y1S_RS0108610 or Y1S_RS0108625

83. Maltotriose transport via ABC system, EC 3.6.3
   ATP [cytoplasm] + Water [cytoplasm] + maltotriose [extracellular] → ADP [cytoplasm] + proton [cytoplasm] + maltotriose [cytoplasm] + hydrogenphosphate [cytoplasm]
   Genes: Y1S_RS0108625 and unknown gene and Y1S_RS0108610 and Y1S_RS0108615

84. maltose transport via ABC system, EC 3.6.3.19
   ATP [cytoplasm] + Water [cytoplasm] + Maltose [extracellular] → ADP [cytoplasm] + proton [cytoplasm] + Maltose [cytoplasm] + hydrogenphosphate [cytoplasm]
   Genes: Y1S_RS0108610 or unknown genes and Y1S_RS0106840) or (unknown gene and Y1S_RS0108615 and Y1S_RS0108625)

85. L-methionyl-L-alanine transport via ABC system
   ATP [cytoplasm] + Water [cytoplasm] + L-methionyl-L-alanine [extracellular] → ADP [cytoplasm] + proton [cytoplasm] + L-methionyl-L-alanine [cytoplasm] + hydrogenphosphate [cytoplasm]
   Genes: Y1S_RS0120710 or Y1S_RS0123610 or Y1S_RS0100825 or Y1S_RS0121675 or Y1S_RS0105270

86. D-methionine transport via ABC system
   ATP [cytoplasm] + Water [cytoplasm] + D-Methionine [extracellular] → ADP [cytoplasm] + proton [cytoplasm] + D-Methionine [cytoplasm] + hydrogenphosphate [cytoplasm]
   Genes: unknown gene and Y1S_RS0109260 and Y1S_RS0109250

87. L-methionine S-oxide transport via ABC system
   ATP [cytoplasm] + Water [cytoplasm] + L-Methionine Sulfoxide [extracellular] → ADP [cytoplasm] + proton [cytoplasm] + L-Methionine Sulfoxide [cytoplasm] + hydrogenphosphate [cytoplasm]
   Genes: unknown gene and Y1S_RS0109260 and Y1S_RS0109250

88. L-methionine R-oxide transport via ABC system
   ATP [cytoplasm] + Water [cytoplasm] + L-methionine-R-sulfoxide [extracellular] → ADP [cytoplasm] + proton [cytoplasm] + L-methionine-R-sulfoxide [cytoplasm] + hydrogenphosphate [cytoplasm]
   Genes: Y1S_RS0109250 and Y1S_RS0109260 and unknown gene

89. L-methionine transport via ABC system
   ATP [cytoplasm] + Water [cytoplasm] + L-methionine [extracellular] → ADP [cytoplasm] + proton [cytoplasm] + L-methionine [cytoplasm] + hydrogenphosphate [cytoplasm]
   Genes: 1185414.3.1114_23.peg or 1185414.3.1860_25.peg or 1185414.3.1861_23.peg or 1185414.3.1862_24.peg

90. Menaquinone Secretion/ Uptake (Menaquinone 8)
   Menaquinone 8 [cytoplasm] ⇌ Menaquinone 8 [extracellular]

91. manganese transport in via proton symport
   proton [extracellular] + Mn2+ [extracellular] → proton [cytoplasm] + Mn2+ [cytoplasm]
   Genes: Y1S_RS0110730 or Y1S_RS0106130 or Y1S_RS0125100 or Y1S_RS0109730

92. MOPS transport via ABC system
   ATP [cytoplasm] + Water [cytoplasm] + 3-(n-Morpholino)Propanesulfonic Acid [extracellular] → ADP [cytoplasm] + proton [cytoplasm] + 3-(n-Morpholino)Propanesulfonic Acid [cytoplasm] + hydrogenphosphate [cytoplasm]
   Genes: (Y1S_RS0123120 or Y1S_RS0114360) and Y1S_RS0114355 and Y1S_RS0114365

93. methanesulfonate transport via ABC system (periplasm)
   ATP [cytoplasm] + Water [cytoplasm] + methanesulfonate [extracellular] → ADP [cytoplasm] + proton [cytoplasm] + methanesulfonate [cytoplasm] + hydrogenphosphate [cytoplasm]
   Genes: (Y1S_RS0114360 or Y1S_RS0123120) and Y1S_RS0114355 and Y1S_RS0114365

94. Uptake of Nicotinic Acid
   Nicotinate [extracellular] → Nicotinate [cytoplasm]
   Genes: 1185414.3.4653.peg

95. Sodium Proton Antiporter (H:Na Is 1:1)
   proton [extracellular] + Sodium [cytoplasm] ⇌ proton [cytoplasm] + Sodium [extracellular]
   Genes: Y1S_RS0119055 or Y1S_RS0103645 or (unknown gene and Y1S_RS0103645)

96. Transport of Ammonium ion, EC 3.2.1.18
   Ammonium [extracellular] ⇌ Ammonium [cytoplasm]

97. nickel transport via ABC system, EC 3.6.3.24
   ATP [cytoplasm] + Water [cytoplasm] + nickel [extracellular] → ADP [cytoplasm] + proton [cytoplasm] + nickel [cytoplasm] + hydrogenphosphate [cytoplasm]
   Genes: Y1S_RS0120265

98. NMN permease
   NMN [extracellular] → NMN [cytoplasm]
   Genes: 1185414.3.3601_8.peg

99. nitrate transport in via proton symport
   proton [extracellular] + Nitrate [extracellular] → proton [cytoplasm] + Nitrate [cytoplasm]
   Genes: Y1S_RS0101920

100. nitrate transport in via nitrite antiport
   Nitrite [cytoplasm] + Nitrate [extracellular] → Nitrite [extracellular] + Nitrate [cytoplasm]
   Genes: 1185414.3.391_9.peg

101. O2 transport in via diffusion
   O2 [extracellular] → O2 [cytoplasm]

102. Oxalate secretion by diffusion
   oxalate(2-) [cytoplasm] → oxalate(2-) [extracellular]

103. Lead (Pb+2) ABC transporter
   ATP [cytoplasm] + Water [cytoplasm] + Lead [cytoplasm] → ADP [cytoplasm] + proton [cytoplasm] + Lead [extracellular] + hydrogenphosphate [cytoplasm]
   Genes: Y1S_RS0110380 or Y1S_RS0104945

104. L-phenylalanine reversible transport via proton symport
   proton [extracellular] + L-phenylalanine [extracellular] ⇌ proton [cytoplasm] + L-phenylalanine [cytoplasm]
   Genes: 1185414.3.1355_17.peg

105. pimelate transport via diffusion, reversible
   Pimelate [extracellular] ⇌ Pimelate [cytoplasm]

106. phosphate transport via ABC system, EC 3.6.3.27
   ATP [cytoplasm] + Water [cytoplasm] + hydrogenphosphate [extracellular] → ADP [cytoplasm] + proton [cytoplasm] + 2 hydrogenphosphate [cytoplasm]
   Genes: Y1S_RS0123740 and Y1S_RS0123755 and unknown gene and Y1S_RS0123745

107. Transport of Orthophosphate, EC 3.2.1.18
   proton [extracellular] + hydrogenphosphate [extracellular] ⇌ proton [cytoplasm] + hydrogenphosphate [cytoplasm]
   Genes: Y1S_RS0105105

108. Pantothenate sodium symporter
   Sodium [extracellular] + (R)-Pantothenate [extracellular] → Sodium [cytoplasm] + (R)-Pantothenate [cytoplasm]
   Genes: 1185414.3.3165.peg or 1185414.3.697.peg

109. Diphosphate export via proton symport
   proton [cytoplasm] + Diphosphate [cytoplasm] → proton [extracellular] + Diphosphate [extracellular]
   Genes: Y1S_RS0105105

110. Transport of Proline via Pat4
   L-proline [extracellular] ⇌ L-proline [cytoplasm]
   Genes: Y1S_RS0110930 or Y1S_RS0103325

111. L-proline transport via ABC system
   ATP [cytoplasm] + Water [cytoplasm] + L-proline [extracellular] → ADP [cytoplasm] + proton [cytoplasm] + hydrogenphosphate [cytoplasm] + L-proline [cytoplasm]
   Genes: Y1S_RS0102680 or Y1S_RS0114805 or Y1S_RS0114810 or Y1S_RS0114815

112. L proline transport in via proton symport
   proton [extracellular] + L-proline [extracellular] → proton [cytoplasm] + L-proline [cytoplasm]
   Genes: Y1S_RS0103325 or Y1S_RS0110930

113. Na+/Proline-L Symporter
   Sodium [extracellular] + L-proline [extracellular] → Sodium [cytoplasm] + L-proline [cytoplasm]
   Genes: Y1S_RS01000000125450

114. L-serine reversible transport via proton symport
   proton [extracellular] + L-serine [extracellular] ⇌ proton [cytoplasm] + L-serine [cytoplasm]
   Genes: Y1S_RS0105545

115. spermidine transport via ABC system, EC 3.6.3.31
   ATP [cytoplasm] + Water [cytoplasm] + Spermidine [extracellular] → ADP [cytoplasm] + proton [cytoplasm] + hydrogenphosphate [cytoplasm] + Spermidine [cytoplasm]

116. succinate transport via proton symport
   proton [extracellular] + Succinate [extracellular] ⇌ proton [cytoplasm] + Succinate [cytoplasm]

117. sulfoacetate transport via ABC system
   ATP [cytoplasm] + Water [cytoplasm] + sulfoacetate [extracellular] → ADP [cytoplasm] + proton [cytoplasm] + hydrogenphosphate [cytoplasm] + sulfoacetate [cytoplasm]
   Genes: Y1S_RS0114355 and (Y1S_RS0123120 or Y1S_RS0114360) and Y1S_RS0114365

118. sulfate transport via ABC system, EC 3.6.3.25
   ATP [cytoplasm] + Water [cytoplasm] + sulfate [extracellular] → ADP [cytoplasm] + proton [cytoplasm] + hydrogenphosphate [cytoplasm] + sulfate [cytoplasm]
   Genes: (Y1S_RS0124590 or Y1S_RS0107160) and (Y1S_RS0107175 or Y1S_RS0100460) and Y1S_RS0107165 and Y1S_RS0107170

119. taurine transport via ABC system, EC 3.6.3.36
   ATP [cytoplasm] + Water [cytoplasm] + Taurine [extracellular] → ADP [cytoplasm] + proton [cytoplasm] + hydrogenphosphate [cytoplasm] + Taurine [cytoplasm]
   Genes: (Y1S_RS0114365 and (Y1S_RS0114360 or Y1S_RS0123120) and Y1S_RS0114355) or Y1S_RS0114155

120. Thymidine Transport in via Proton Symport Reversible
   proton [extracellular] + Thymidine [extracellular] ⇌ proton [cytoplasm] + Thymidine [cytoplasm]
   Genes: Y1S_RS0112845

121. Thiamine Transport in via Proton Antiport
   proton [cytoplasm] + Thiamin [extracellular] ⇌ proton [extracellular] + Thiamin [cytoplasm]
   Genes: Y1S_RS0109195 or Y1S_RS0122050

122. L-tryptophan reversible transport via proton symport
   proton [extracellular] + L-tryptophan [extracellular] ⇌ proton [cytoplasm] + L-tryptophan [cytoplasm]
   Genes: 1185414.3.1355_17.peg

123. thiosulfate transport via ABC system, EC 3.6.3.25
   ATP [cytoplasm] + Water [cytoplasm] + thiosulfate(2-) [extracellular] → ADP [cytoplasm] + proton [cytoplasm] + hydrogenphosphate [cytoplasm] + thiosulfate(2-) [cytoplasm]
   Genes: Y1S_RS0107175 or Y1S_RS0100460 or Y1S_RS0107160 or Y1S_RS0124590

124. L-tyrosine reversible transport via proton symport
   proton [extracellular] + L-tyrosine [extracellular] ⇌ proton [cytoplasm] + L-tyrosine [cytoplasm]
   Genes: 1185414.3.1355_17.peg

125. uracil transport in via proton symport
   proton [extracellular] + uracil [extracellular] → proton [cytoplasm] + uracil [cytoplasm]
   Genes: Y1S_RS0122050 or Y1S_RS0109195

126. Uridine Transport in via Proton Symport Reversible
   proton [extracellular] + Uridine [extracellular] ⇌ proton [cytoplasm] + Uridine [cytoplasm]
   Genes: Y1S_RS0112845

127. L-valine transport via ABC system
   ATP [cytoplasm] + Water [cytoplasm] + L-valine [extracellular] → ADP [cytoplasm] + proton [cytoplasm] + hydrogenphosphate [cytoplasm] + L-valine [cytoplasm]
   Genes: 1185414.3.2034_22.peg or 1185414.3.2035_23.peg or 1185414.3.2036_26.peg or 1185414.3.2037_25.peg or 1185414.3.2038_24.peg

128. xanthine transport in via proton symport
   proton [extracellular] + Xanthine [extracellular] → proton [cytoplasm] + Xanthine [cytoplasm]
   Genes: 1185414.3.4245.peg

129. Major Facilitator(MFS) TCDB:2.A.1.14.6
   Chloride [extracellular] ⇌ Chloride [cytoplasm]

130. Copper transport via ABC system, EC 3.6.3.4
   ATP [cytoplasm] + Cu2+ [extracellular] + Water [cytoplasm] → ADP [cytoplasm] + Cu2+ [cytoplasm] + proton [cytoplasm] + hydrogenphosphate [cytoplasm]
   Genes: Y1S_RS0104945 or Y1S_RS0110380

131. Copper export via ATPase, EC 3.6.3, 3.6.3.4
   ATP [cytoplasm] + Cu2+ [cytoplasm] + Water [cytoplasm] → ADP [cytoplasm] + Cu2+ [extracellular] + proton [cytoplasm] + hydrogenphosphate [cytoplasm]
   Genes: Y1S_RS0104945 or Y1S_RS0110380

132. glucose/mannose:H+ permease
   D-Glutamate [extracellular] + proton [cytoplasm] + D-Mannose [cytoplasm] ⇌ D-Glutamate [cytoplasm] + proton [extracellular] + D-Mannose [extracellular]
   Genes: Y1S_RS0123475 or Y1S_RS0110185

133. D-mannose transport in via proton symport reversible
   proton [extracellular] + D-Mannose [extracellular] ⇌ proton [cytoplasm] + D-Mannose [cytoplasm]
   Genes: Y1S_RS0123475 or Y1S_RS0110185

134. magnesium transport via ABC system, EC 3.6.3.2
   ATP [cytoplasm] + Water [cytoplasm] + magnesium [extracellular] → ADP [cytoplasm] + proton [cytoplasm] + magnesium [cytoplasm] + hydrogenphosphate [cytoplasm]

135. magnesium transport in/out via permease (no H+)
   magnesium [cytoplasm] ⇌ magnesium [extracellular]
   Genes: Y1S_RS0108595

Subsystem: Transport, extracellular